One subsystem of Path2Models BMID000000140307, a genome-scale metabolic model of Streptococcus pneumoniae (strain ATCC BAA-255 / R6): 3 reactions and 5 genes.
The model assigns no subsystems; reactions are grouped by the KEGG pathway of their KEGG reaction, so a group may be only a fragment of its pathway. Arrows are two-way because the pipeline did not curate directions.

1. R05351, EC 1.1.1.-
   H(+) + NADH(2-) + acetyl-CoA(4-) <-> CoA + oxirane + NAD(+)  (intracellular)
   Genes: spr0961

2. trans-3-Chloro-2-propene-1-ol:NAD+ oxidoreductase, EC 1.1.1.1
   H(+) + NADH(2-) + trans-3-Chloroallyl aldehyde <-> 3-chloroprop-2-en-1-ol + NAD(+)  (intracellular)
   Genes: spr0262 or spr1670 or spr1837 or spr1866

3. cis-3-chloro-2-propene-1-ol:NAD+ oxidoreductase, EC 1.1.1.1
   H(+) + NADH(2-) + cis-3-Chloroallyl aldehyde <-> cis-3-chloroprop-2-en-1-ol + NAD(+)  (intracellular)
   Genes: spr0262 or spr1670 or spr1837 or spr1866

Genes: spr0961, spr0262, spr1670, spr1837, spr1866

Subsystem: Chloroalkane and chloroalkene degradation